Cell Wall/Membrane/Envelope Metabolism in an organism or community that the file does not name
Subsystem of GCF_964246075.1 (pascalaldo/bigg_models_data), a genome-scale metabolic model of an organism or community that the file does not name. It holds 3 reactions and 3 genes.
The model file names no subsystems; reactions are grouped by the subsystem or pathway that their identifiers have in BiGG, VMH, KEGG or MetaCyc, so a group may be only a fragment of its pathway.

1. Myo-inositol 1-phosphatase (MI1PP_1)
   H2O + 1D-myo-Inositol 1-phosphate → Myo-Inositol + Phosphate  (cytosol)
   Genes: CLOINNGCF_964246075_03525

2. UDP-N-acetylglucosamine diphosphorylase (UAGDP_1)
   N-Acetyl-D-glucosamine 1-phosphate + UTP + H+ → Diphosphate + UDP-N-acetyl-D-glucosamine  (cytosol)
   Genes: CLOINNGCF_964246075_19465

3. UDP-N-acetylglucosamine 1-carboxyvinyltransferase (UAGCVT_1)
   Phosphoenolpyruvate + UDP-N-acetyl-D-glucosamine → Phosphate + UDP-N-acetyl-3-O-(1-carboxyvinyl)-D-glucosamine  (cytosol)
   Genes: CLOINNGCF_964246075_19355